Ether lipid metabolism - Cedecea neteri M006
KEGG pathway cem00565
Organism: Cedecea neteri M006 (Prokaryotes > Bacteria > Enterobacteria > Cedecea)
Derived from the reference map by orthology, which does not show that the pathway is active here.
Class: Metabolism > Lipid metabolism

Reactions
* O-1-Alk-1-enyl-2-acyl-sn-glycero-3-phosphoethanolamine => 1-(1-Alkenyl)-sn-glycero-3-phosphoethanolamine. O-1-Alk-1-enyl-2-acyl-sn-glycero-3-phosphoethanolamine + H2O <=> 1-(1-Alkenyl)-sn-glycero-3-phosphoethanolamine + Carboxylate (R07379, EC 3.1.1.4). Catalysed by phospholipase A1/A2: LH23_06165.
* 1-Radyl-2-acyl-sn-glycero-3-phosphocholine => 1-Organyl-2-lyso-sn-glycero-3-phosphocholine. 1-Radyl-2-acyl-sn-glycero-3-phosphocholine + H2O <=> 1-Organyl-2-lyso-sn-glycero-3-phosphocholine + Carboxylate (R07387, EC 3.1.1.4). Catalysed by phospholipase A1/A2: LH23_06165.
